One subsystem of AGORA2 Escherichia coli DEC8C, a genome-scale metabolic model of Escherichia coli DEC8C, version 2.01: 39 reactions and 37 genes.

reaction | equation | compartment | EC | gene rule | PMID
R07384 | CMP + 2 proton + Plasmenylethanolamine <=> 1-Alkenyl-2-acylglycerol + CDP-ethanolamine(1-) | cytosol | - | WP_000964126.1 or ECDEC8C_RS01115 | -
Ethanolamine ammonia-lyase | Ethanolamine => Acetaldehyde + Ammonium | cytosol | 4.3.1.7 | (ECDEC8C_RS18710 or WP_000769961.1) or (WP_000372364.1 or ECDEC8C_RS18705) or (WP_000423729.1 or ECDEC8C_RS09395) | -
Ethanolamine phosphorylase | Ethanolamine + hydrogenphosphate => (2-Aminoethyl)phosphonate + Hydrogen peroxide | cytosol | 4.99.1.- | ECDEC8C_RS24485 | -
glucosamine-1-phosphate N-acetyltransferase | Acetyl-CoA + D-Glucosamine 1-phosphate => N-Acetyl-D-glucosamine 1-phosphate + Coenzyme A + proton | cytosol | 2.3.1.157 | 868172.3.5275_5_4.peg | -
glutamine synthetase (uaaAgld) | ATP + Ammonium + Undecaprenyl-diphospho-N-acetylmuramoyl-(N-acetylglucosamine)-L-alanyl-D-glutamyl-L-lysyl-D-alanyl-D-alanine => ADP + proton + hydrogenphosphate + Undecaprenyl-diphospho-N-acetylmuramoyl-(N-acetylglucosamine)-L-alanyl-D-glutaminyl-L-lysyl-D-alanyl-D-alanine | cytosol | 6.3.1.2 | ECDEC8C_RS27345 | -
3-hydroxybutyryl-CoA dehydrogenase | 3-hydroxyadipyl-CoA + Nicotinamide adenine dinucleotide => 2 proton + Nicotinamide adenine dinucleotide - reduced + 3-Oxoadipyl-CoA | cytosol | 1.1.1.157 | - | -
Hexadecanoyl(palmitoyl)-glycerol-3-phosphate O-acyltransferase | Glycerol 3-phosphate + fa6coa,Iso-C16:0 CoA Isohexadecanoyl-CoA <=> 1-hexadecanoyl-sn-glycerol 3-phosphate + Coenzyme A | cytosol | - | (ECDEC8C_RS28425 or WP_001272796.1) or (ECDEC8C_RS08695 and ECDEC8C_RS22875) | -
phosphoglucosamine mutase | D-Glucosamine 1-phosphate <=> D-Glucosamine 6-phosphate | cytosol | 5.4.2.10 | 868172.3.4664_3.peg | -
Stearoyl-glycerol-3-phosphate O-acyltransferase | Glycerol 3-phosphate + Stearoyl-CoA (n-C18:0CoA) => 1-octadecanoyl-sn-glycerol 3-phosphate + Coenzyme A | cytosol | - | (ECDEC8C_RS28425 or WP_001272796.1) or (ECDEC8C_RS08695 and ECDEC8C_RS22875) | -
Tetradecanoyl-CoA(myristoyl)-glycerol-3-phosphate O-acyltransferase | Glycerol 3-phosphate + Tetradecanoyl-CoA (n-C14:0CoA) <=> 1-tetradecanoyl-sn-glycerol 3-phosphate + Coenzyme A | cytosol | - | (WP_001272796.1 or ECDEC8C_RS28425) or (ECDEC8C_RS08695 and ECDEC8C_RS22875) | -
dTDP-4-amino-4,6-dideoxy-D-glucose transaminase | dTDP-4-dehydro-6-deoxy-alpha-D-glucose(2-) + L-glutamate => 2-Oxoglutarate + dTDP-4-amino-4,6-dideoxy-D-galactose | cytosol | 2.6.1.59 | ECDEC8C_RS26900 | -
dTDP-4-amino-4,6-dideoxy-D-glucose acetyltransferase | Acetyl-CoA + dTDP-4-amino-4,6-dideoxy-D-galactose => Coenzyme A + dTDP-4-acetamido-4,6-dideoxy-D-galactose + proton | cytosol | 2.3.1.210 | ECDEC8C_RS26895 | -
DTDP-4-Dehydrorhamnose 3, 5-Epimerase | dTDP-4-dehydro-6-deoxy-alpha-D-glucose(2-) => dTDP-4-dehydro-6-deoxy-L-mannose(2-) | cytosol | 5.1.3.13 | - | -
myristoyl-lipoteichoic acid synthesis (n=24), linked, N-acetylglucosamine substituted | Myristoyllipoteichoic acid (n=24), linked, unsubstituted + 24 UDP-N-acetyl-alpha-D-glucosamine(2-) <=> 24 proton + Myristoyllipoteichoic acid (n=24), linked, N-acetyl-D-glucosamine + 24 UDP | cytosol | 2.7.8.- | ECDEC8C_RS26865 | -
palmitoyl-lipoteichoic acid synthesis (n=24), linked, N-acetylglucosamine substituted | Palmitoyllipoteichoic acid (n=24), linked, unsubstituted + 24 UDP-N-acetyl-alpha-D-glucosamine(2-) <=> 24 proton + Palmitoyllipoteichoic acid (n=24), linked, N-acetyl-D-glucosamine + 24 UDP | cytosol | 2.7.8.- | ECDEC8C_RS26865 | -
stearoyl-lipoteichoic acid synthesis (n=24), linked, N-acetylglucosamine substituted | Stearoyllipoteichoic acid (n=24), linked, unsubstituted + 24 UDP-N-acetyl-alpha-D-glucosamine(2-) <=> 24 proton + Stearoyllipoteichoic acid (n=24), linked, N-acetyl-D-glucosamine + 24 UDP | cytosol | 2.7.8.- | ECDEC8C_RS26865 | -
anteisopentadecanoyl-lipoteichoic acid synthesis (n=24), linked, N-acetylglucosamine substituted | Anteisopentadecanoyllipoteichoic acid (n=24), linked, unsubstituted + 24 UDP-N-acetyl-alpha-D-glucosamine(2-) <=> Anteisopentadecanoyllipoteichoic acid (n=24), linked, N-acetyl-D-glucosamine + 24 proton + 24 UDP | cytosol | 2.7.8.- | ECDEC8C_RS26865 | -
anteisoheptadecanoyl-lipoteichoic acid synthesis (n=24), linked, N-acetylglucosamine substituted | Anteisoheptadecanoyllipoteichoic acid (n=24), linked, unsubstituted + 24 UDP-N-acetyl-alpha-D-glucosamine(2-) <=> Anteisoheptadecanoyllipoteichoic acid (n=24), linked, N-acetyl-D-glucosamine + 24 proton + 24 UDP | cytosol | 2.7.8.- | ECDEC8C_RS26865 | -
isotetradecanoyl-lipoteichoic acid synthesis (n=24), linked, N-acetylglucosamine substituted | Isotetradecanoyllipoteichoic acid (n=24), linked, unsubstituted + 24 UDP-N-acetyl-alpha-D-glucosamine(2-) <=> 24 proton + Isotetradecanoyllipoteichoic acid (n=24), linked, N-acetyl-D-glucosamine + 24 UDP | cytosol | 2.7.8.- | ECDEC8C_RS26865 | -
isopentadecanoyl-lipoteichoic acid synthesis (n=24), linked, N-acetylglucosamine substituted | Isopentadecanoyllipoteichoic acid (n=24), linked, unsubstituted + 24 UDP-N-acetyl-alpha-D-glucosamine(2-) <=> 24 proton + Isopentadecanoyllipoteichoic acid (n=24), linked, N-acetyl-D-glucosamine + 24 UDP | cytosol | 2.7.8.- | ECDEC8C_RS26865 | -
isohexadecanoyl-lipoteichoic acid synthesis (n=24), linked, N-acetylglucosamine substituted | Isohexadecanoyllipoteichoic acid (n=24), linked, unsubstituted + 24 UDP-N-acetyl-alpha-D-glucosamine(2-) <=> 24 proton + Isohexadecanoyllipoteichoic acid (n=24), linked, N-acetyl-D-glucosamine + 24 UDP | cytosol | 2.7.8.- | ECDEC8C_RS26865 | -
isoheptadecanoyl-lipoteichoic acid synthesis (n=24), linked, N-acetylglucosamine substituted | Isoheptadecanoyllipoteichoic acid (n=24), linked, unsubstituted + 24 UDP-N-acetyl-alpha-D-glucosamine(2-) <=> 24 proton + Isoheptadecanoyllipoteichoic acid (n=24), linked, N-acetyl-D-glucosamine + 24 UDP | cytosol | 2.7.8.- | ECDEC8C_RS26865 | -
UDP-N-acetylenolpyruvoylglucosamine reductase | proton + Nicotinamide adenine dinucleotide phosphate - reduced + UDP-N-acetyl-3-O-(1-carboxyvinyl)-D-glucosamine => Nicotinamide adenine dinucleotide phosphate + UDP-N-acetylmuramate | cytosol | 1.1.1.158 | ECDEC8C_RS27970 or WP_001016695.1 | -
UDP-N-acetylmuramoyl-L-alanine synthetase | L-alanine + ATP + UDP-N-acetylmuramate => ADP + proton + hydrogenphosphate + UDP-N-acetylmuramoyl-L-alanine | cytosol | 6.3.2.8 | ECDEC8C_RS01135 or (WP_000044860.1 or WP_000919226.1) | -
UDP-N-acetylmuramoyl-L-alanyl-D-glutamate synthetase | ATP + D-Glutamate + UDP-N-acetylmuramoyl-L-alanine => ADP + proton + hydrogenphosphate + UDP-N-acetylmuramoyl-L-alanyl-D-glutamate | cytosol | 6.3.2.9 | ECDEC8C_RS01120 | -
UDP-N-acetylmuramoyl-L-alanyl-D-glutamate:L-lysine ligase | ATP + L-lysine + UDP-N-acetylmuramoyl-L-alanyl-D-glutamate <=> ADP + proton + hydrogenphosphate + UDP-N-acetylmuramoyl-L-alanyl-alpha-D-glutamyl-L-lysine | cytosol | - | WP_000192748.1 or ECDEC8C_RS21975 | -
UDP-N-acetylmuramoyl-L-alanyl-D-glutamyl-meso-2,6-diaminopimelate synthetase | meso-2,6-Diaminoheptanedioate + ATP + UDP-N-acetylmuramoyl-L-alanyl-D-glutamate => ADP + proton + hydrogenphosphate + UDP-N-acetylmuramoyl-L-alanyl-D-gamma-glutamyl-meso-2,6-diaminopimelate | cytosol | 6.3.2.13 | ECDEC8C_RS01105 | -
UDP-N-acetylmuramoyl-L-alanyl-D-glutamyl-meso-2,6-diaminopimeloyl-D-alanyl-D-alanine synthetase | D-Alanyl-D-alanine + ATP + UDP-N-acetylmuramoyl-L-alanyl-D-gamma-glutamyl-meso-2,6-diaminopimelate => ADP + proton + hydrogenphosphate + UDP-N-acetylmuramoyl-L-alanyl-D-glutamyl-meso-2,6-diaminopimeloyl-D-alanyl-D-alanine | cytosol | 6.3.2.15 | - | -
phospho-N-acetylmuramoyl-pentapeptide-transferase (meso-2,6-diaminopimelate) | Undecaprenyl phosphate + UDP-N-acetylmuramoyl-L-alanyl-D-glutamyl-meso-2,6-diaminopimeloyl-D-alanyl-D-alanine => Undecaprenyl-diphospho-N-acetylmuramoyl-L-alanyl-D-glutamyl-meso-2,6-diaminopimeloyl-D-alanyl-D-alanine + UMP | cytosol | 2.7.8.13 | ECDEC8C_RS01115 or WP_000964126.1 | -
UDP-N-acetylglucosamine-N-acetylmuramyl-(pentapeptide)pyrophosphoryl-undecaprenol N-acetylglucosamine transferase | UDP-N-acetyl-alpha-D-glucosamine(2-) + Undecaprenyl-diphospho-N-acetylmuramoyl-L-alanyl-D-glutamyl-meso-2,6-diaminopimeloyl-D-alanyl-D-alanine => proton + Undecaprenyl-diphospho-N-acetylmuramoyl-(N-acetylglucosamine)-L-ala-D-glu-meso-2,6-diaminopimeloyl-D-ala-D-ala + UDP | cytosol | 2.4.1.227 | ECDEC8C_RS01130 or WP_000016559.1 | -
glutamine synthetase (uaagmda) | ATP + Ammonium + Undecaprenyl-diphospho-N-acetylmuramoyl-(N-acetylglucosamine)-L-ala-D-glu-meso-2,6-diaminopimeloyl-D-ala-D-ala => ADP + proton + hydrogenphosphate + Undecaprenyl-diphospho-N-acetylmuramoyl-(N-acetylglucosamine)-L-alanyl-D-glutaminyl-meso-2,6-diaminopimeloyl-D-alanyl-D-alanine | cytosol | 6.3.1.2 | ECDEC8C_RS27345 | -
Peptidoglycan subunit synthesis | Peptidoglycan polymer (n-1 subunits) + proton + Undecaprenyl-diphospho-N-acetylmuramoyl-(N-acetylglucosamine)-L-ala-D-glu-meso-2,6-diaminopimeloyl-D-ala-D-ala => Peptidoglycan polymer (n subunits) + Carbon dioxide + Undecaprenyl diphosphate | cytosol | - | ECDEC8C_RS24620 or ECDEC8C_RS01450 | -
undecaprenyl-diphosphatase | Water + Undecaprenyl diphosphate => proton + hydrogenphosphate + Undecaprenyl phosphate | cytosol | 3.6.1.27 | WP_000892317.1 or ECDEC8C_RS22865 or WP_001305111.1 | -
UDP-N-acetylglucosamine:undecaprenylphosphate N-acetylglucosamine -1-phosphate transferase | UDP-N-acetyl-alpha-D-glucosamine(2-) + Undecaprenyl phosphate => UMP + Undecaprenyl diphospho N-acetyl-glucosamine | cytosol | 2.7.8.33 | ECDEC8C_RS26865 | -
phospho-N-acetylmuramoyl-pentapeptide-transferase (gamma-glutamate) | UDP-N-acetylmuramoyl-L-alanyl-gamma-D-glutamyl-L-lysyl-D-alanyl-D-alanine + Undecaprenyl phosphate => Undecaprenyl-diphospho-N-acetylmuramoyl-L-alanyl-gamma-D-glutamyl-L-lysyl-D-alanyl-D-alanine + UMP | cytosol | 2.7.8.13 | WP_000964126.1 or ECDEC8C_RS01115 | -
UDP-N-acetylglucosamine-N-acetylmuramyl-(pentapeptide)pyrophosphoryl-undecaprenol N-acetylglucosamine transferase | Undecaprenyl-diphospho-N-acetylmuramoyl-L-alanyl-gamma-D-glutamyl-L-lysyl-D-alanyl-D-alanine + UDP-N-acetyl-alpha-D-glucosamine(2-) => proton + Undecaprenyl-diphospho-N-acetylmuramoyl-(N-acetylglucosamine)-L-alanyl-gamma-D-glutamyl-L-lysyl-D-alanyl-D-alanine + UDP | cytosol | 2.4.1.227 | ECDEC8C_RS01130 or WP_000016559.1 | -
glutamine synthetase (uaaGgla) | ATP + Ammonium + Undecaprenyl-diphospho-N-acetylmuramoyl-(N-acetylglucosamine)-L-alanyl-gamma-D-glutamyl-L-lysyl-D-alanyl-D-alanine => ADP + proton + hydrogenphosphate + Undecaprenyl-diphospho-N-acetylmuramoyl-(N-acetylglucosamine)-L-alanyl-D-isoglutaminyl-L-lysyl-D-alanyl-D-alanine | cytosol | 6.3.1.2 | ECDEC8C_RS27345 | -
Undecaprenyl diphosphate synthase | Farnesyl diphosphate + 8 Isopentenyl diphosphate => 8 Diphosphate + Undecaprenyl diphosphate | cytosol | 2.5.1.31 | ECDEC8C_RS01570 | -
URFGTT | 2-Octaprenyl-6-methoxy-1,4-benzoquinone + S-Adenosyl-L-methionine => 2-Octaprenyl-3-methyl-6-methoxy-1,4-benzoquinone + S-Adenosyl-L-homocysteine + proton | cytosol | 2.1.1.- | 868172.3.5373_13.peg | -

Genes: ECDEC8C_RS26865, WP_000192748.1, ECDEC8C_RS21975, WP_000964126.1, ECDEC8C_RS01115, ECDEC8C_RS18710, WP_000769961.1, WP_000372364.1, ECDEC8C_RS18705, WP_000423729.1, ECDEC8C_RS09395, ECDEC8C_RS24485, 868172.3.5275_5_4.peg, ECDEC8C_RS27345, ECDEC8C_RS28425, WP_001272796.1, ECDEC8C_RS08695, ECDEC8C_RS22875, ECDEC8C_RS24620, ECDEC8C_RS01450, 868172.3.4664_3.peg, ECDEC8C_RS26895, ECDEC8C_RS26900, ECDEC8C_RS01105, ECDEC8C_RS01130, WP_000016559.1, ECDEC8C_RS01120, ECDEC8C_RS01135, WP_000044860.1, WP_000919226.1, ECDEC8C_RS27970, WP_001016695.1, WP_000892317.1, ECDEC8C_RS22865, WP_001305111.1, ECDEC8C_RS01570, 868172.3.5373_13.peg

Subsystem: Cell wall biosynthesis